Pathway: Metabolic pathways - Thiorhodovibrio winogradskyi (part 2 of 7)
KEGG pathway twg01100
Organism: Thiorhodovibrio winogradskyi (Prokaryotes > Bacteria > other Gammaproteobacteria > Thiorhodovibrio)
Projected from a reference pathway through KEGG orthologs, so not all of it need apply to this organism.

Pimeloyl-ACP biosynthesis, BioC-BioH pathway, malonyl-ACP => pimeloyl-ACP (module M00572, complete in this genome):
(5) Enoylglutaryl-[acp] methyl ester <=> Glutaryl-[acp] methyl ester. Enoylglutaryl-[acp] methyl ester + NADPH + H+ <=> Glutaryl-[acp] methyl ester + NADP+ (R10118, EC 1.3.1.10). Catalysed by enoyl-[acyl-carrier protein] reductase I: fabI.
(6) Glutaryl-[acp] methyl ester <=> 3-Ketopimeloyl-[acp] methyl ester. Glutaryl-[acp] methyl ester + Malonyl-[acyl-carrier protein] <=> 3-Ketopimeloyl-[acp] methyl ester + CO2 + Acyl-carrier protein (R10119, EC 2.3.1.179). Catalysed by 3-oxoacyl-[acyl-carrier-protein] synthase II: fabF.
(7) 3-Ketopimeloyl-[acp] methyl ester <=> 3-Hydroxypimeloyl-[acp] methyl ester. 3-Ketopimeloyl-[acp] methyl ester + NADPH + H+ <=> 3-Hydroxypimeloyl-[acp] methyl ester + NADP+ (R10120, EC 1.1.1.100). Catalysed by 3-oxoacyl-[acyl-carrier protein] reductase: fabG_2, fabG_3.
(8) 3-Hydroxypimeloyl-[acp] methyl ester <=> Enoylpimeloyl-[acp] methyl ester. 3-Hydroxypimeloyl-[acp] methyl ester <=> Enoylpimeloyl-[acp] methyl ester + H2O (R10121, EC 4.2.1.59). Catalysed by 3-hydroxyacyl-[acyl-carrier-protein] dehydratase: fabZ.
(9) Enoylpimeloyl-[acp] methyl ester <=> Pimeloyl-[acyl-carrier protein] methyl ester. Enoylpimeloyl-[acp] methyl ester + NADPH + H+ <=> Pimeloyl-[acyl-carrier protein] methyl ester + NADP+ (R10122, EC 1.3.1.10). Catalysed by enoyl-[acyl-carrier protein] reductase I: fabI.
(10) Pimeloyl-[acyl-carrier protein] methyl ester <=> Pimeloyl-[acyl-carrier protein]. Pimeloyl-[acyl-carrier protein] methyl ester + H2O <=> Pimeloyl-[acyl-carrier protein] + Methanol (R09725, EC 3.1.1.85). Catalysed by pimeloyl-[acyl-carrier protein] methyl ester esterase: bioH (Thiowin_01222).

Gluconeogenesis, oxaloacetate => fructose-6P (module M00003, complete in this genome):
(1) Oxaloacetate <=> Phosphoenolpyruvate. GTP + Oxaloacetate <=> GDP + Phosphoenolpyruvate + CO2 (R00431, EC 4.1.1.32). Catalysed by phosphoenolpyruvate carboxykinase (GTP): pckG (Thiowin_00974). Alternatively: ITP + Oxaloacetate <=> IDP + Phosphoenolpyruvate + CO2 (R00726, EC 4.1.1.32). Catalysed by phosphoenolpyruvate carboxykinase (GTP): pckG.
(2) Phosphoenolpyruvate <=> 2-Phospho-D-glycerate. Reaction R00658 (eno), as in step 9 of module M00001.
(3) 2-Phospho-D-glycerate <=> 3-Phospho-D-glycerate. Reaction R01518 (gpmI), as in step 8 of module M00001.
(4) 3-Phospho-D-glycerate <=> 3-Phospho-D-glyceroyl phosphate. Reaction R01512 (pgk), as in step 2 of module M00165.
(5) 3-Phospho-D-glyceroyl phosphate <=> D-Glyceraldehyde 3-phosphate. Reaction R01061 (gapA), as in step 3 of module M00165.
(6) D-Glyceraldehyde 3-phosphate <=> Glycerone phosphate. Reaction R01015 (tpiA), as in step 4 of module M00165.
(7) Glycerone phosphate + D-Glyceraldehyde 3-phosphate <=> D-Fructose 1,6-bisphosphate. Reaction R01068 (fbaA), as in step 5 of module M00165.
(8) D-Fructose 1,6-bisphosphate <=> D-Fructose 6-phosphate. Reaction R00762 (fbp), as in step 6 of module M00165.

C5 isoprenoid biosynthesis, non-mevalonate pathway (module M00096, complete in this genome):
(1) D-Glyceraldehyde 3-phosphate + Pyruvate <=> 1-Deoxy-D-xylulose 5-phosphate. Pyruvate + D-Glyceraldehyde 3-phosphate <=> 1-Deoxy-D-xylulose 5-phosphate + CO2 (R05636, EC 2.2.1.7). Catalysed by 1-deoxy-D-xylulose-5-phosphate synthase: dxs_2 (Thiowin_03630).
(2) 1-Deoxy-D-xylulose 5-phosphate <=> 2-C-Methyl-D-erythritol 4-phosphate. 2-C-Methyl-D-erythritol 4-phosphate + NADP+ <=> 1-Deoxy-D-xylulose 5-phosphate + NADPH + H+ (R05688, EC 1.1.1.267). Catalysed by 1-deoxy-D-xylulose-5-phosphate reductoisomerase: dxr (Thiowin_03081).
(3) 2-C-Methyl-D-erythritol 4-phosphate <=> 4-(Cytidine 5'-diphospho)-2-C-methyl-D-erythritol. 2-C-Methyl-D-erythritol 4-phosphate + CTP <=> 4-(Cytidine 5'-diphospho)-2-C-methyl-D-erythritol + Diphosphate (R05633, EC 2.7.7.60). Catalysed by 2-C-methyl-D-erythritol 4-phosphate cytidylyltransferase: ispD (Thiowin_01249).
(4) 4-(Cytidine 5'-diphospho)-2-C-methyl-D-erythritol <=> 2-Phospho-4-(cytidine 5'-diphospho)-2-C-methyl-D-erythritol. 4-(Cytidine 5'-diphospho)-2-C-methyl-D-erythritol + ATP <=> 2-Phospho-4-(cytidine 5'-diphospho)-2-C-methyl-D-erythritol + ADP (R05634, EC 2.7.1.148). Catalysed by 4-diphosphocytidyl-2-C-methyl-D-erythritol kinase: ispE (Thiowin_01677).
(5) 2-Phospho-4-(cytidine 5'-diphospho)-2-C-methyl-D-erythritol <=> 2-C-Methyl-D-erythritol 2,4-cyclodiphosphate. 2-Phospho-4-(cytidine 5'-diphospho)-2-C-methyl-D-erythritol <=> 2-C-Methyl-D-erythritol 2,4-cyclodiphosphate + CMP (R05637, EC 4.6.1.12). Catalysed by 2-C-methyl-D-erythritol 2,4-cyclodiphosphate synthase: ispF (Thiowin_01250).
(6) 2-C-Methyl-D-erythritol 2,4-cyclodiphosphate <=> 1-Hydroxy-2-methyl-2-butenyl 4-diphosphate. 2-C-Methyl-D-erythritol 2,4-cyclodiphosphate + 2 Reduced ferredoxin <=> 1-Hydroxy-2-methyl-2-butenyl 4-diphosphate + H2O + 2 Oxidized ferredoxin (R08689, EC 1.17.7.1). Catalysed by (E)-4-hydroxy-3-methylbut-2-enyl-diphosphate synthase: ispG (Thiowin_04993). Alternatively: 1-Hydroxy-2-methyl-2-butenyl 4-diphosphate + H2O + Oxidized flavodoxin <=> 2-C-Methyl-D-erythritol 2,4-cyclodiphosphate + Reduced flavodoxin (R10859, EC 1.17.7.3). Catalysed by (E)-4-hydroxy-3-methylbut-2-enyl-diphosphate synthase: ispG.
(7) 1-Hydroxy-2-methyl-2-butenyl 4-diphosphate <=> Isopentenyl diphosphate. 1-Hydroxy-2-methyl-2-butenyl 4-diphosphate + 2 Reduced ferredoxin + 2 H+ <=> Isopentenyl diphosphate + 2 Oxidized ferredoxin + H2O (R05884, EC 1.17.7.4). Catalysed by 4-hydroxy-3-methylbut-2-en-1-yl diphosphate reductase: ispH (Thiowin_04411).
(8) Isopentenyl diphosphate <=> Dimethylallyl diphosphate (R01123, EC 5.3.3.2). Catalysed by isopentenyl-diphosphate Delta-isomerase: idi (Thiowin_03939).

Deoxyribonucleotide biosynthesis, ADP/GDP/CDP/UDP => dATP/dGTP/dCTP/dUTP (module M00053, complete in this genome):
(1) ADP <=> dADP. dADP + Thioredoxin disulfide + H2O <=> Thioredoxin + ADP (R02017, EC 1.17.4.1). Catalysed by ribonucleoside-diphosphate reductase alpha chain: nrdA (Thiowin_02338); ribonucleoside-diphosphate reductase beta chain: nrdB (Thiowin_02337).
(2) dADP <=> dATP. ATP + dADP <=> ADP + dATP (R01137, EC 2.7.4.6). Catalysed by nucleoside-diphosphate kinase: ndk (Thiowin_04425).
(3) New starting compound: GDP <=> dGDP. dGDP + Thioredoxin disulfide + H2O <=> GDP + Thioredoxin (R02019, EC 1.17.4.1). Catalysed by ribonucleoside-diphosphate reductase alpha chain: nrdA; ribonucleoside-diphosphate reductase beta chain: nrdB.
(4) dGDP <=> dGTP. ATP + dGDP <=> ADP + dGTP (R01857, EC 2.7.4.6). Catalysed by nucleoside-diphosphate kinase: ndk.
(5) New starting compound: CDP <=> dCDP. dCDP + Thioredoxin disulfide + H2O <=> Thioredoxin + CDP (R02024, EC 1.17.4.1). Catalysed by ribonucleoside-diphosphate reductase alpha chain: nrdA; ribonucleoside-diphosphate reductase beta chain: nrdB.
(6) dCDP <=> dCTP. ATP + dCDP <=> ADP + dCTP (R02326, EC 2.7.4.6). Catalysed by nucleoside-diphosphate kinase: ndk.
(7) New starting compound: UDP <=> dUDP. dUDP + Thioredoxin disulfide + H2O <=> Thioredoxin + UDP (R02018, EC 1.17.4.1). Catalysed by ribonucleoside-diphosphate reductase alpha chain: nrdA; ribonucleoside-diphosphate reductase beta chain: nrdB.
(8) dUDP <=> dUTP. ATP + dUDP <=> ADP + dUTP (R02331, EC 2.7.4.6). Catalysed by nucleoside-diphosphate kinase: ndk.

Siroheme biosynthesis, glutamyl-tRNA => siroheme (module M00846, complete in this genome):
(1) L-Glutamyl-tRNA(Glu) <=> (S)-4-Amino-5-oxopentanoate. L-Glutamyl-tRNA(Glu) + NADPH + H+ <=> (S)-4-Amino-5-oxopentanoate + tRNA(Glu) + NADP+ (R04109, EC 1.2.1.70). Catalysed by glutamyl-tRNA reductase: hemA (Thiowin_01675).
(2) (S)-4-Amino-5-oxopentanoate <=> 5-Aminolevulinate. 5-Aminolevulinate <=> (S)-4-Amino-5-oxopentanoate (R02272, EC 5.4.3.8). Catalysed by glutamate-1-semialdehyde 2,1-aminomutase: hemL (Thiowin_00783).
(3) 5-Aminolevulinate <=> Porphobilinogen. 2 5-Aminolevulinate <=> Porphobilinogen + 2 H2O (R00036, EC 4.2.1.24). Catalysed by porphobilinogen synthase: hemB (Thiowin_03788).
(4) Porphobilinogen <=> Hydroxymethylbilane. 4 Porphobilinogen + H2O <=> Hydroxymethylbilane + 4 Ammonia (R00084, EC 2.5.1.61). Catalysed by hydroxymethylbilane synthase: hemC (Thiowin_02834).
(5) Hydroxymethylbilane <=> Uroporphyrinogen III. Hydroxymethylbilane <=> Uroporphyrinogen III + H2O (R03165, EC 4.2.1.75). Catalysed by uroporphyrinogen-III synthase: hemD_1 (Thiowin_02567), hemD_2 (Thiowin_02835).
(6) Uroporphyrinogen III <=> Precorrin 2. 2 S-Adenosyl-L-methionine + Uroporphyrinogen III <=> 2 S-Adenosyl-L-homocysteine + Precorrin 2 (R03194, EC 2.1.1.107). Catalysed by uroporphyrin-III C-methyltransferase / precorrin-2 dehydrogenase / sirohydrochlorin ferrochelatase: cysG (Thiowin_04258).
(7) Precorrin 2 <=> Sirohydrochlorin. Precorrin 2 + NAD+ <=> Sirohydrochlorin + NADH + H+ (R03947, EC 1.3.1.76). Catalysed by uroporphyrin-III C-methyltransferase / precorrin-2 dehydrogenase / sirohydrochlorin ferrochelatase: cysG.
(8) Sirohydrochlorin <=> Siroheme. Siroheme + 2 H+ <=> Fe2+ + Sirohydrochlorin (R02864, EC 4.99.1.4). Catalysed by uroporphyrin-III C-methyltransferase / precorrin-2 dehydrogenase / sirohydrochlorin ferrochelatase: cysG.

Shikimate pathway, phosphoenolpyruvate + erythrose-4P => chorismate (module M00022, complete in this genome):
(1) Phosphoenolpyruvate + D-Erythrose 4-phosphate <=> 2-Dehydro-3-deoxy-D-arabino-heptonate 7-phosphate. Phosphoenolpyruvate + D-Erythrose 4-phosphate + H2O <=> 2-Dehydro-3-deoxy-D-arabino-heptonate 7-phosphate + Orthophosphate (R01826, EC 2.5.1.54). Catalysed by 3-deoxy-7-phosphoheptulonate synthase: aroG (Thiowin_02876).
(2) 2-Dehydro-3-deoxy-D-arabino-heptonate 7-phosphate <=> 3-Dehydroquinate. 2-Dehydro-3-deoxy-D-arabino-heptonate 7-phosphate <=> 3-Dehydroquinate + Orthophosphate (R03083, EC 4.2.3.4). Catalysed by 3-dehydroquinate synthase: aroB (Thiowin_01089).
(3) 3-Dehydroquinate <=> 3-Dehydroshikimate. 3-Dehydroquinate <=> 3-Dehydroshikimate + H2O (R03084, EC 4.2.1.10). Catalysed by 3-dehydroquinate dehydratase II: aroQ (Thiowin_01629).
(4) 3-Dehydroshikimate <=> Shikimate. Shikimate + NADP+ <=> 3-Dehydroshikimate + NADPH + H+ (R02413, EC 1.1.1.25). Catalysed by shikimate dehydrogenase: aroE (Thiowin_03787).
(5) Shikimate <=> Shikimate 3-phosphate. ATP + Shikimate <=> ADP + Shikimate 3-phosphate (R02412, EC 2.7.1.71). Catalysed by shikimate kinase: aroK (Thiowin_01090).
(6) Shikimate 3-phosphate <=> 5-O-(1-Carboxyvinyl)-3-phosphoshikimate. Phosphoenolpyruvate + Shikimate 3-phosphate <=> Orthophosphate + 5-O-(1-Carboxyvinyl)-3-phosphoshikimate (R03460, EC 2.5.1.19). Catalysed by 3-phosphoshikimate 1-carboxyvinyltransferase: aroA (Thiowin_02855).
(7) 5-O-(1-Carboxyvinyl)-3-phosphoshikimate <=> Chorismate. 5-O-(1-Carboxyvinyl)-3-phosphoshikimate <=> Chorismate + Orthophosphate (R01714, EC 4.2.3.5). Catalysed by chorismate synthase: aroC (Thiowin_02622).

Citrate cycle, first carbon oxidation, oxaloacetate => 2-oxoglutarate (module M00010, complete in this genome):
(1) Oxaloacetate + Acetyl-CoA <=> Citrate. Citrate + CoA <=> Acetyl-CoA + H2O + Oxaloacetate (R00351, EC 2.3.3.1, 2.3.3.5). Catalysed by citrate synthase: gltA (Thiowin_01502); 2-methylcitrate synthase: prpC (Thiowin_03047).
(2) Citrate <=> Isocitrate. Citrate <=> cis-Aconitate + H2O (R01325, EC 4.2.1.3). Catalysed by aconitate hydratase A / 2-methylisocitrate dehydratase: acnA (Thiowin_04240). Then: Isocitrate <=> cis-Aconitate + H2O (R01900, EC 4.2.1.3). Catalysed by aconitate hydratase A / 2-methylisocitrate dehydratase: acnA. Alternatively: Citrate <=> Isocitrate (R01324, EC 4.2.1.3). Catalysed by aconitate hydratase A / 2-methylisocitrate dehydratase: acnA.
(3) Isocitrate <=> 2-Oxoglutarate. Isocitrate + NADP+ <=> Oxalosuccinate + NADPH + H+ (R01899, EC 1.1.1.42). Catalysed by isocitrate dehydrogenase: icd (Thiowin_01731). Then: Oxalosuccinate <=> 2-Oxoglutarate + CO2 (R00268, EC 1.1.1.42). Catalysed by isocitrate dehydrogenase: icd. Alternatively: Isocitrate + NADP+ <=> 2-Oxoglutarate + CO2 + NADPH + H+ (R00267, EC 1.1.1.42). Catalysed by isocitrate dehydrogenase: icd.

UDP-MurNAc biosynthesis, Fru-6P => UDP-MurNAc (module M00995, complete in this genome):
(1) D-Fructose 6-phosphate <=> D-Glucosamine 6-phosphate. L-Glutamine + D-Fructose 6-phosphate <=> L-Glutamate + D-Glucosamine 6-phosphate (R00768, EC 2.6.1.16). Catalysed by glutamine---fructose-6-phosphate transaminase (isomerizing): glmS_1 (Thiowin_00148), glmS_2 (Thiowin_02824).
(2) D-Glucosamine 6-phosphate <=> alpha-D-Glucosamine 1-phosphate. alpha-D-Glucosamine 1-phosphate <=> D-Glucosamine 6-phosphate (R02060, EC 5.4.2.10). Catalysed by phosphoglucosamine mutase: glmM_1 (Thiowin_03607).
(3) alpha-D-Glucosamine 1-phosphate <=> N-Acetyl-alpha-D-glucosamine 1-phosphate. Acetyl-CoA + alpha-D-Glucosamine 1-phosphate <=> CoA + N-Acetyl-alpha-D-glucosamine 1-phosphate (R05332, EC 2.3.1.157). Catalysed by bifunctional UDP-N-acetylglucosamine pyrophosphorylase / glucosamine-1-phosphate N-acetyltransferase: glmU (Thiowin_02822).
(4) N-Acetyl-alpha-D-glucosamine 1-phosphate <=> UDP-N-acetyl-alpha-D-glucosamine. UTP + N-Acetyl-alpha-D-glucosamine 1-phosphate <=> Diphosphate + UDP-N-acetyl-alpha-D-glucosamine (R00416, EC 2.7.7.23). Catalysed by bifunctional UDP-N-acetylglucosamine pyrophosphorylase / glucosamine-1-phosphate N-acetyltransferase: glmU.
(5) UDP-N-acetyl-alpha-D-glucosamine <=> UDP-N-acetyl-3-(1-carboxyvinyl)-D-glucosamine. Phosphoenolpyruvate + UDP-N-acetyl-alpha-D-glucosamine <=> UDP-N-acetyl-3-(1-carboxyvinyl)-D-glucosamine + Orthophosphate (R00660, EC 2.5.1.7). Catalysed by UDP-N-acetylglucosamine 1-carboxyvinyltransferase: murA (Thiowin_00305).
(6) UDP-N-acetyl-3-(1-carboxyvinyl)-D-glucosamine <=> UDP-N-acetylmuramate. UDP-N-acetylmuramate + NAD+ <=> UDP-N-acetyl-3-(1-carboxyvinyl)-D-glucosamine + NADH + H+ (R03191, EC 1.3.1.98). Catalysed by UDP-N-acetylmuramate dehydrogenase: murB (Thiowin_00989). Alternatively: UDP-N-acetylmuramate + NADP+ <=> UDP-N-acetyl-3-(1-carboxyvinyl)-D-glucosamine + NADPH + H+ (R03192, EC 1.3.1.98). Catalysed by UDP-N-acetylmuramate dehydrogenase: murB.

Tryptophan biosynthesis, chorismate => tryptophan (module M00023, complete in this genome):
(1) Chorismate <=> Anthranilate. Chorismate + Ammonia <=> Anthranilate + Pyruvate + H2O (R00985, EC 4.1.3.27). Catalysed by anthranilate synthase component I: trpE (Thiowin_03830); anthranilate synthase component II: trpG (Thiowin_02927). Alternatively: Chorismate + L-Glutamine <=> Anthranilate + Pyruvate + L-Glutamate (R00986, EC 4.1.3.27). Catalysed by anthranilate synthase component I: trpE; anthranilate synthase component II: trpG.
(2) Anthranilate <=> N-(5-Phospho-D-ribosyl)anthranilate. N-(5-Phospho-D-ribosyl)anthranilate + Diphosphate <=> Anthranilate + 5-Phospho-alpha-D-ribose 1-diphosphate (R01073, EC 2.4.2.18). Catalysed by anthranilate phosphoribosyltransferase: trpD_2 (Thiowin_02926).
(3) N-(5-Phospho-D-ribosyl)anthranilate <=> 1-(2-Carboxyphenylamino)-1-deoxy-D-ribulose 5-phosphate (R03509, EC 5.3.1.24). Catalysed by phosphoribosylanthranilate isomerase: trpF (Thiowin_01912).
(4) 1-(2-Carboxyphenylamino)-1-deoxy-D-ribulose 5-phosphate <=> Indoleglycerol phosphate. 1-(2-Carboxyphenylamino)-1-deoxy-D-ribulose 5-phosphate <=> Indoleglycerol phosphate + CO2 + H2O (R03508, EC 4.1.1.48). Catalysed by indole-3-glycerol phosphate synthase: trpC (Thiowin_02925).
(5) Indoleglycerol phosphate <=> L-Tryptophan. L-Serine + Indoleglycerol phosphate <=> L-Tryptophan + D-Glyceraldehyde 3-phosphate + H2O (R02722, EC 4.2.1.20). Catalysed by tryptophan synthase alpha chain: trpA (Thiowin_01914); tryptophan synthase beta chain: trpB_1 (Thiowin_01913); tryptophan synthase beta chain: trpB_2 (Thiowin_04724).

Ornithine biosynthesis, glutamate => ornithine (module M00028, complete in this genome):
(1) L-Glutamate <=> N-Acetyl-L-glutamate. Acetyl-CoA + L-Glutamate <=> CoA + N-Acetyl-L-glutamate (R00259, EC 2.3.1.1). Catalysed by glutamate N-acetyltransferase / amino-acid N-acetyltransferase: argJ (Thiowin_00998); amino-acid N-acetyltransferase: argA (Thiowin_00021).
(2) N-Acetyl-L-glutamate <=> N-Acetyl-L-glutamate 5-phosphate. ATP + N-Acetyl-L-glutamate <=> ADP + N-Acetyl-L-glutamate 5-phosphate (R02649, EC 2.7.2.8). Catalysed by acetylglutamate kinase: argB (Thiowin_01165).
(3) N-Acetyl-L-glutamate 5-phosphate <=> N-Acetyl-L-glutamate 5-semialdehyde. N-Acetyl-L-glutamate 5-semialdehyde + Orthophosphate + NADP+ <=> N-Acetyl-L-glutamate 5-phosphate + NADPH + H+ (R03443, EC 1.2.1.38). Catalysed by N-acetyl-gamma-glutamyl-phosphate reductase: argC (Thiowin_00787).
(4) N-Acetyl-L-glutamate 5-semialdehyde <=> N-Acetylornithine. N-Acetylornithine + 2-Oxoglutarate <=> N-Acetyl-L-glutamate 5-semialdehyde + L-Glutamate (R02283, EC 2.6.1.11). Catalysed by acetylornithine/N-succinyldiaminopimelate aminotransferase: argD.
(5) N-Acetylornithine <=> L-Ornithine. N-Acetylornithine + H2O <=> Acetate + L-Ornithine (R00669, EC 3.5.1.16). Catalysed by acetylornithine deacetylase: argE (Thiowin_04878). Alternatively: N-Acetylornithine + L-Glutamate <=> L-Ornithine + N-Acetyl-L-glutamate (R02282, EC 2.3.1.35). Catalysed by glutamate N-acetyltransferase / amino-acid N-acetyltransferase: argJ.

Lycopene biosynthesis, geranylgeranyl-PP => lycopene (module M00097, complete in this genome):
(1) Geranylgeranyl diphosphate <=> Prephytoene diphosphate. 2 Geranylgeranyl diphosphate <=> Diphosphate + Prephytoene diphosphate (R02065, EC 2.5.1.32). Catalysed by 15-cis-phytoene synthase: crtB (Thiowin_01231).
(2) Prephytoene diphosphate <=> 15-cis-Phytoene. Prephytoene diphosphate <=> Diphosphate + 15-cis-Phytoene (R04218, EC 2.5.1.32). Catalysed by 15-cis-phytoene synthase: crtB.
(3) 15-cis-Phytoene <=> 15,9'-dicis-Phytofluene. Reaction R09653. No gene is listed for this step.
(4) 15,9'-dicis-Phytofluene <=> 9,15,9'-tricis-zeta-Carotene. Reaction R09654. No gene is listed for this step.
(5) 9,15,9'-tricis-zeta-Carotene <=> 9,9'-dicis-zeta-Carotene. Reaction R09655. No gene is listed for this step.
(6) 9,9'-dicis-zeta-Carotene <=> 7,9,9'-tricis-Neurosporene. Reaction R09656. No gene is listed for this step.
(7) 7,9,9'-tricis-Neurosporene <=> 7,9,7',9'-tetracis-Lycopene. Reaction R09658. No gene is listed for this step.
(8) 7,9,7',9'-tetracis-Lycopene <=> Lycopene. Reaction R07512. No gene is listed for this step.
(9) From the product of step 2: 15-cis-Phytoene <=> all-trans-Phytofluene. 15-cis-Phytoene + Acceptor <=> all-trans-Phytofluene + Reduced acceptor (R09692, EC 1.3.99.28, 1.3.99.29, 1.3.99.31). Catalysed by phytoene desaturase: crtI (Thiowin_01232).
(10) all-trans-Phytofluene <=> all-trans-zeta-Carotene. all-trans-Phytofluene + Acceptor <=> all-trans-zeta-Carotene + Reduced acceptor (R04787, EC 1.3.99.28, 1.3.99.29, 1.3.99.31). Catalysed by phytoene desaturase: crtI.
(11) all-trans-zeta-Carotene <=> all-trans-Neurosporene. all-trans-zeta-Carotene + Reduced acceptor + Oxygen <=> all-trans-Neurosporene + 2 H2O + Acceptor (R04798, EC 1.3.99.26, 1.3.99.28, 1.3.99.31). Catalysed by phytoene desaturase: crtI.
(12) all-trans-Neurosporene <=> Lycopene. all-trans-Neurosporene + Reduced acceptor + Oxygen <=> Lycopene + Acceptor + 2 H2O (R04800, EC 1.3.99.26, 1.3.99.31). Catalysed by phytoene desaturase: crtI.

Trehalose biosynthesis, D-glucose-1P => trehalose (module M00565, complete in this genome):
(1) D-Glucose 1-phosphate <=> ADP-glucose. ATP + D-Glucose 1-phosphate <=> Diphosphate + ADP-glucose (R00948, EC 2.7.7.27). Catalysed by glucose-1-phosphate adenylyltransferase: glgC_1 (Thiowin_01485), glgC_2 (Thiowin_02268).
(2) ADP-glucose <=> Amylose. ADP-glucose + Amylose <=> ADP + Amylose (R02421, EC 2.4.1.21). Catalysed by starch synthase: glgA (Thiowin_00326), glgA2_1 (Thiowin_00863), glgA2_2 (Thiowin_02619).
(3) Amylose <=> Starch (R02110, EC 2.4.1.18). Catalysed by 1,4-alpha-glucan branching enzyme: glgB_1 (Thiowin_00861), glgB_2 (Thiowin_02415).
(4) Starch <=> Maltodextrin. Starch + n H2O <=> (n+1) Maltodextrin (R11261, EC 3.2.1.68). Catalysed by isoamylase: glgX (Thiowin_00935).
(5) Maltodextrin <=> 1-alpha-D-[(1->4)-alpha-D-Glucosyl](n-1)-alpha-D-glucopyranoside (R01824, EC 5.4.99.15). Catalysed by (1->4)-alpha-D-glucan 1-alpha-D-glucosylmutase: treY (Thiowin_03475).
(6) 1-alpha-D-[(1->4)-alpha-D-Glucosyl](n-1)-alpha-D-glucopyranoside <=> alpha,alpha-Trehalose. 1-alpha-D-[(1->4)-alpha-D-Glucosyl](n-1)-alpha-D-glucopyranoside + H2O <=> alpha,alpha-Trehalose + Maltodextrin (R11256, EC 3.2.1.141). Catalysed by maltooligosyltrehalose trehalohydrolase: treZ_1 (Thiowin_03474), treZ_2 (Thiowin_04248).

Pyrimidine deoxyribonucleotide biosynthesis, UDP => dTTP (module M00938, complete in this genome):
(1) UDP <=> dUDP. Reaction R02018 (nrdA, nrdB), as in step 7 of module M00053.
(2) dUDP <=> dUTP. Reaction R02331 (ndk), as in step 8 of module M00053.
(3) dUTP <=> dUMP. dUTP + H2O <=> dUMP + Diphosphate (R02100, EC 3.6.1.23). Catalysed by dUTP diphosphatase: dut (Thiowin_01167).
(4) dUMP <=> dTMP. dUMP + 5,10-Methylenetetrahydrofolate <=> Dihydrofolate + dTMP (R02101, EC 2.1.1.45). Catalysed by thymidylate synthase: thyA (Thiowin_02270).
(5) dTMP <=> dTDP. ATP + dTMP <=> ADP + dTDP (R02094, EC 2.7.4.9). Catalysed by dTMP kinase: tmk (Thiowin_00417).
(6) dTDP <=> dTTP. ATP + dTDP <=> ADP + dTTP (R02093, EC 2.7.4.6). Catalysed by nucleoside-diphosphate kinase: ndk.

Spirilloxanthin biosynthesis, bacteria, lycopene => spirilloxanthin (module M01039, complete in this genome):
(1) Lycopene <=> 1-Hydroxy-1,2-dihydrolycopene. Lycopene + H2O <=> 1-Hydroxy-1,2-dihydrolycopene (R07519, EC 4.2.1.131). Catalysed by carotenoid 1,2-hydratase: crtC (Thiowin_04459).
(2) 1-Hydroxy-1,2-dihydrolycopene <=> 3,4-Dehydrorhodopin. 1-Hydroxy-1,2-dihydrolycopene + Acceptor <=> 3,4-Dehydrorhodopin + Reduced acceptor (R07520, EC 1.3.99.27). Catalysed by 1-hydroxycarotenoid 3,4-desaturase: crtD (Thiowin_04458).
(3) 3,4-Dehydrorhodopin <=> Anhydrorhodovibrin. 3,4-Dehydrorhodopin + S-Adenosyl-L-methionine <=> Anhydrorhodovibrin + S-Adenosyl-L-homocysteine (R07521, EC 2.1.1.210). Catalysed by demethylspheroidene O-methyltransferase: crtF (Thiowin_04456).
(4) Anhydrorhodovibrin <=> Rhodovibrin. Anhydrorhodovibrin + H2O <=> Rhodovibrin (R07522, EC 4.2.1.131). Catalysed by carotenoid 1,2-hydratase: crtC.
(5) Rhodovibrin <=> Hydroxyspirilloxanthin (R07523, EC 1.3.99.27). Catalysed by 1-hydroxycarotenoid 3,4-desaturase: crtD.
(6) Hydroxyspirilloxanthin <=> Spirilloxanthin. Hydroxyspirilloxanthin + S-Adenosyl-L-methionine <=> Spirilloxanthin + S-Adenosyl-L-homocysteine (R07524, EC 2.1.1.210). Catalysed by demethylspheroidene O-methyltransferase: crtF.

Guanine ribonucleotide biosynthesis, IMP => GDP,GTP (module M00050, complete in this genome):
(1) IMP <=> Xanthosine 5'-phosphate. IMP + NAD+ + H2O <=> Xanthosine 5'-phosphate + NADH + H+ (R01130, EC 1.1.1.205). Catalysed by IMP dehydrogenase: guaB_1 (Thiowin_01659).
(2) Xanthosine 5'-phosphate <=> GMP. ATP + Xanthosine 5'-phosphate + Ammonia <=> AMP + Diphosphate + GMP (R01230, EC 6.3.5.2). Catalysed by GMP synthase (glutamine-hydrolysing): guaA_1 (Thiowin_01658). Alternatively: ATP + Xanthosine 5'-phosphate + L-Glutamine + H2O <=> AMP + Diphosphate + GMP + L-Glutamate (R01231, EC 6.3.5.2). Catalysed by GMP synthase (glutamine-hydrolysing): guaA_1.
(3) GMP <=> GDP. ATP + GMP <=> ADP + GDP (R00332, EC 2.7.4.8). Catalysed by guanylate kinase: gmk (Thiowin_01153).
(4) GDP <=> GTP. ATP + GDP <=> ADP + GTP (R00330, EC 2.7.4.6). Catalysed by nucleoside-diphosphate kinase: ndk.

NAD biosynthesis, aspartate => quinolinate => NAD (module M00115, complete in this genome):
(1) L-Aspartate <=> Iminoaspartate. L-Aspartate + Oxygen <=> Iminoaspartate + Hydrogen peroxide (R00481, EC 1.4.3.16). Catalysed by L-aspartate oxidase: nadB (Thiowin_02216).
(2) Iminoaspartate <=> Quinolinate. Quinolinate + 2 H2O + Orthophosphate <=> Iminoaspartate + Glycerone phosphate (R04292, EC 2.5.1.72). Catalysed by quinolinate synthase: nadA (Thiowin_00597).
(3) Quinolinate <=> Nicotinate D-ribonucleotide. Nicotinate D-ribonucleotide + Diphosphate + CO2 <=> Quinolinate + 5-Phospho-alpha-D-ribose 1-diphosphate (R03348, EC 2.4.2.19). Catalysed by nicotinate-nucleotide pyrophosphorylase (carboxylating): nadC_1 (Thiowin_00903).
(4) Nicotinate D-ribonucleotide <=> Deamino-NAD+. ATP + Nicotinate D-ribonucleotide <=> Diphosphate + Deamino-NAD+ (R03005, EC 2.7.7.18). Catalysed by nicotinate-nucleotide adenylyltransferase: nadD (Thiowin_01481).
(5) Deamino-NAD+ <=> NAD+. ATP + Deamino-NAD+ + L-Glutamine + H2O <=> AMP + Diphosphate + NAD+ + L-Glutamate (R00257, EC 6.3.5.1). Catalysed by NAD+ synthase (glutamine-hydrolysing): nadE (Thiowin_03725).

Biotin biosynthesis, pimeloyl-ACP/CoA => biotin (module M00123, complete in this genome):
(1) Pimeloyl-[acyl-carrier protein] <=> 8-Amino-7-oxononanoate. Pimeloyl-[acyl-carrier protein] + L-Alanine <=> 8-Amino-7-oxononanoate + Acyl-carrier protein + CO2 (R10124, EC 2.3.1.47). Catalysed by 8-amino-7-oxononanoate synthase: bioF (Thiowin_01223).
(2) New starting compound: Pimeloyl-CoA <=> 8-Amino-7-oxononanoate. Pimeloyl-CoA + L-Alanine <=> 8-Amino-7-oxononanoate + CoA + CO2 (R03210, EC 2.3.1.47). Catalysed by 8-amino-7-oxononanoate synthase: bioF.
(3) 8-Amino-7-oxononanoate <=> 7,8-Diaminononanoate. S-Adenosyl-L-methionine + 8-Amino-7-oxononanoate <=> S-Adenosyl-4-methylthio-2-oxobutanoate + 7,8-Diaminononanoate (R03231, EC 2.6.1.62). Catalysed by adenosylmethionine---8-amino-7-oxononanoate aminotransferase: bioA (Thiowin_03067).
(4) 7,8-Diaminononanoate <=> Dethiobiotin. ATP + 7,8-Diaminononanoate + CO2 <=> ADP + Orthophosphate + Dethiobiotin (R03182, EC 6.3.3.3). Catalysed by dethiobiotin synthetase: bioD1 (Thiowin_01220).
(5) Dethiobiotin <=> Biotin. Dethiobiotin + Sulfur donor + 2 S-Adenosyl-L-methionine + 2 e- + 2 H+ <=> Biotin + 2 L-Methionine + 2 5'-Deoxyadenosine (R01078, EC 2.8.1.6). Catalysed by biotin synthase: bioB (Thiowin_01224).

Molybdenum cofactor biosynthesis, GTP => molybdenum cofactor (module M00880, complete in this genome):
(1) GTP <=> (8S)-3',8-Cyclo-7,8-dihydroguanosine 5'-triphosphate. GTP + S-Adenosyl-L-methionine + Reduced acceptor <=> (8S)-3',8-Cyclo-7,8-dihydroguanosine 5'-triphosphate + 5'-Deoxyadenosine + L-Methionine + Acceptor (R09394, EC 4.1.99.22). Catalysed by GTP 3',8-cyclase: moaA (Thiowin_01986).
(2) (8S)-3',8-Cyclo-7,8-dihydroguanosine 5'-triphosphate <=> Precursor Z. (8S)-3',8-Cyclo-7,8-dihydroguanosine 5'-triphosphate + H2O <=> Precursor Z + Diphosphate (R11372, EC 4.6.1.17). Catalysed by cyclic pyranopterin monophosphate synthase: moaC (Thiowin_00348).
(3) Precursor Z <=> Molybdopterin. Precursor Z + 2 Thiocarboxy-[sulfur-carrier protein] <=> Molybdopterin + 2 Sulfur-carrier protein (R09395, EC 2.8.1.12). Catalysed by molybdopterin synthase catalytic subunit: moaE (Thiowin_00926).
(4) Molybdopterin <=> Adenylated molybdopterin. ATP + Molybdopterin <=> Diphosphate + Adenylated molybdopterin (R09726, EC 2.7.7.75). Catalysed by molybdopterin adenylyltransferase: moaB (Thiowin_03803).
(5) Adenylated molybdopterin <=> Molybdoenzyme molybdenum cofactor. Adenylated molybdopterin + Molybdate <=> Molybdoenzyme molybdenum cofactor + AMP + H2O (R09735, EC 2.10.1.1). Catalysed by molybdopterin molybdotransferase: moeA (Thiowin_03804).

GABA (gamma-Aminobutyrate) shunt (module M00027, complete in this genome):
(1) L-Glutamate <=> 4-Aminobutanoate. L-Glutamate <=> 4-Aminobutanoate + CO2 (R00261, EC 4.1.1.15). Catalysed by glutamate decarboxylase: gadA (Thiowin_04942).
(2) 4-Aminobutanoate <=> Succinate semialdehyde. 4-Aminobutanoate + 2-Oxoglutarate <=> Succinate semialdehyde + L-Glutamate (R01648, EC 2.6.1.19). Catalysed by 4-aminobutyrate aminotransferase / (S)-3-amino-2-methylpropionate transaminase / 5-aminovalerate transaminase: gabT (Thiowin_00893).
(3) Succinate semialdehyde <=> Succinate. Succinate semialdehyde + NAD+ + H2O <=> Succinate + NADH + H+ (R00713, EC 1.2.1.16). Catalysed by succinate-semialdehyde dehydrogenase / glutarate-semialdehyde dehydrogenase: sad (Thiowin_05055). Alternatively: Succinate semialdehyde + NADP+ + H2O <=> Succinate + NADPH + H+ (R00714, EC 1.2.1.16, 1.2.1.79). Catalysed by succinate-semialdehyde dehydrogenase / glutarate-semialdehyde dehydrogenase: sad.

Adenine ribonucleotide biosynthesis, IMP => ADP,ATP (module M00049, complete in this genome):
(1) IMP <=> N6-(1,2-Dicarboxyethyl)-AMP. GTP + IMP + L-Aspartate <=> GDP + Orthophosphate + N6-(1,2-Dicarboxyethyl)-AMP (R01135, EC 6.3.4.4). Catalysed by adenylosuccinate synthase: purA (Thiowin_00404).
(2) N6-(1,2-Dicarboxyethyl)-AMP <=> AMP. N6-(1,2-Dicarboxyethyl)-AMP <=> Fumarate + AMP (R01083, EC 4.3.2.2). Catalysed by adenylosuccinate lyase: purB.
(3) AMP <=> ADP. ATP + AMP <=> 2 ADP (R00127, EC 2.7.4.3). Catalysed by adenylate kinase: adk (Thiowin_00563).
(4) ADP <=> ATP. ATP + NDP <=> ADP + Nucleoside triphosphate (R00331, EC 2.7.4.6). Catalysed by nucleoside-diphosphate kinase: ndk.

CMP-KDO biosynthesis, ribulose-5P => CMP-KDO (module M00063, complete in this genome):
(1) D-Ribulose 5-phosphate <=> D-Arabinose 5-phosphate. D-Arabinose 5-phosphate <=> D-Ribulose 5-phosphate (R01530, EC 5.3.1.13). Catalysed by arabinose-5-phosphate isomerase: kdsD_2 (Thiowin_01129).
(2) D-Arabinose 5-phosphate <=> 3-Deoxy-D-manno-octulosonate 8-phosphate. 3-Deoxy-D-manno-octulosonate 8-phosphate + Orthophosphate <=> Phosphoenolpyruvate + D-Arabinose 5-phosphate + H2O (R03254, EC 2.5.1.55). Catalysed by 2-dehydro-3-deoxyphosphooctonate aldolase (KDO 8-P synthase): kdsA (Thiowin_01246).
(3) 3-Deoxy-D-manno-octulosonate 8-phosphate <=> 3-Deoxy-D-manno-octulosonate. 3-Deoxy-D-manno-octulosonate 8-phosphate + H2O <=> 3-Deoxy-D-manno-octulosonate + Orthophosphate (R03350, EC 3.1.3.45). Catalysed by 3-deoxy-D-manno-octulosonate 8-phosphate phosphatase (KDO 8-P phosphatase): kdsC (Thiowin_00310).
(4) 3-Deoxy-D-manno-octulosonate <=> CMP-3-deoxy-D-manno-octulosonate. CTP + 3-Deoxy-D-manno-octulosonate <=> Diphosphate + CMP-3-deoxy-D-manno-octulosonate (R03351, EC 2.7.7.38). Catalysed by 3-deoxy-manno-octulosonate cytidylyltransferase (CMP-KDO synthetase): kdsB (Thiowin_01365).

Isoleucine biosynthesis, pyruvate => 2-oxobutanoate (module M00535, complete in this genome):
(1) Pyruvate <=> (R)-2-Methylmalate. Acetyl-CoA + Pyruvate + H2O <=> (R)-2-Methylmalate + CoA (R07399, EC 2.3.3.21). Catalysed by (R)-citramalate synthase: leuA_2 (Thiowin_00885).
(2) (R)-2-Methylmalate <=> 2-Methylmaleate. (R)-2-Methylmalate <=> 2-Methylmaleate + H2O (R03896, EC 4.2.1.35). Catalysed by 3-isopropylmalate/(R)-2-methylmalate dehydratase large subunit: leuC (Thiowin_02618); 3-isopropylmalate/(R)-2-methylmalate dehydratase small subunit: leuD1 (Thiowin_02617).
(3) 2-Methylmaleate <=> D-erythro-3-Methylmalate. 2-Methylmaleate + H2O <=> D-erythro-3-Methylmalate (R03898, EC 4.2.1.35). Catalysed by 3-isopropylmalate/(R)-2-methylmalate dehydratase large subunit: leuC; 3-isopropylmalate/(R)-2-methylmalate dehydratase small subunit: leuD1.
(4) D-erythro-3-Methylmalate <=> 2-Oxobutanoate. 2-Oxobutanoate + CO2 + NADH + H+ <=> D-erythro-3-Methylmalate + NAD+ (R00994, EC 1.1.1.85). Catalysed by 3-isopropylmalate dehydrogenase: leuB (Thiowin_02614).
